output_orthofinder_from_UTI89 (PaulineGHG/aucomana): L-idonate degradation
Organism: an organism or community that the file does not name
3 reactions and 5 genes.

1. L-idonate 5-dehydrogenase (1.1.1.264-RXN)
   L-idonate + NAD(P)+ ⇌ 5-dehydro-D-gluconate + NAD(P)H + H+  (cytosol)
   Genes: LF82_1089

2. 5-keto-D-gluconate 5-reductase (GLUCONATE-5-DEHYDROGENASE-RXN)
   D-gluconate + NAD(P)+ ⇌ 5-dehydro-D-gluconate + NAD(P)H + H+  (cytosol)
   Genes: LF82_1091

3. thermosensitive gluconokinase (GLUCONOKIN-RXN)
   ATP + D-gluconate → H+ + D-gluconate 6-phosphate + ADP  (cytosol)
   Genes: (LF82_1090) or (LF82_0908) or (LF82_537)